# Cardiolipin Biosynthesis CL(14:0/18:0/20:2(11Z,14Z)/14:0) (SMP0200668)

Organism: Homo sapiens
Category: Metabolic

## Description
Cardiolipin (CL) is an important component of the inner mitochondrial membrane where it constitutes about 20% of the total lipid composition. It is essential for the optimal function of numerous enzymes that are involved in mitochondrial energy metabolism (Wikipedia). Cardiolipin biosynthesis occurs mainly in the mitochondria, but there also exists an alternative synthesis route for CDP-diacylglycerol that takes place in the endoplasmic reticulum. This second route may supplement this pathway. All membrane-localized enzymes are coloured dark green in the image. First, dihydroxyacetone phosphate (or glycerone phosphate) from glycolysis is used by the cytosolic enzyme glycerol-3-phosphate dehydrogenase [NAD(+)] to synthesize sn-glycerol 3-phosphate. Second, the mitochondrial outer membrane enzyme glycerol-3-phosphate acyltransferase esterifies an acyl-group to the sn-1 position of sn-glycerol 3-phosphate to form 1-acyl-sn-glycerol 3-phosphate (lysophosphatidic acid or LPA). Third, the enzyme 1-acyl-sn-glycerol-3-phosphate acyltransferase converts LPA into phosphatidic acid (PA or 1,2-diacyl-sn-glycerol 3-phosphate) by esterifying an acyl-group to the sn-2 position of the glycerol backbone. PA is then transferred to the inner mitochondrial membrane to continue cardiolipin synthesis. Fourth, magnesium-dependent phosphatidate cytidylyltransferase catalyzes the conversion of PA into CDP-diacylglycerol. Fifth, CDP-diacylglycerol--glycerol-3-phosphate 3-phosphatidyltransferase synthesizes phosphatidylglycerophosphate (PGP). Sixth, phosphatidylglycerophosphatase and protein-tyrosine phosphatase dephosphorylates PGP to form phosphatidylglycerol (PG). Last, cardiolipin synthase catalyzes the synthesis of cardiolipin by transferring a phosphatidyl group from a second CDP-diacylglycerol to PG. It requires a divalent metal cation cofactor.

## Reactions among these elements
1. Dihydroxyacetone phosphate + NADH => Glycerol 3-phosphate + NAD; catalysed by Glycerol-3-phosphate dehydrogenase [NAD(+)], cytoplasmic (GPD1)
2. CDP-DG(14:0/18:0) + Glycerol 3-phosphate => PGP(14:0/18:0) + Cytidine monophosphate; catalysed by CDP-diacylglycerol--glycerol-3-phosphate 3-phosphatidyltransferase, mitochondrial
3. Tetradecanoyl-CoA  + Glycerol 3-phosphate => Coenzyme A + LysoPA(14:0/0:0); catalysed by Glycerol-3-phosphate acyltransferase (GPAM), glycerol-3-phosphate acyltransferase
4. LysoPA(14:0/0:0) + Stearoyl-CoA => Coenzyme A + PA(14:0/18:0); catalysed by 1-Acyl-sn-glycerol-3-phosphate acyltransferase epsilon

## Proteins
Glycerol-3-phosphate dehydrogenase [NAD(+)], cytoplasmic (GPD1, P21695); 1-Acyl-sn-glycerol-3-phosphate acyltransferase epsilon (AGPAT5, Q9NUQ2); Phosphatidate cytidylyltransferase 2 (CDS2, O95674); CDP-diacylglycerol--glycerol-3-phosphate 3-phosphatidyltransferase, mitochondrial (PGS1, Q32NB8); Phosphatidylglycerophosphatase and protein-tyrosine phosphatase 1 (PTPMT1, Q8WUK0); Cardiolipin synthase (CRLS1, Q9UJA2); Glycerol-3-phosphate acyltransferase

## Genes in the diagram
GPAM

## Metabolites
CDP-DG(14:0/18:0); Coenzyme A; Cytidine monophosphate; Cytidine triphosphate; Dihydroxyacetone phosphate; Glycerol 3-phosphate; Hydrogen Ion; LysoPA(14:0/0:0); NAD; NADH; PA(14:0/18:0); PG(16:0/16:0); PGP(14:0/18:0); Phosphate; Pyrophosphate; Stearoyl-CoA; Tetradecanoyl-CoA ; Water

## References
PMID 16678169, PMID 21173190, PMID 22409430, PMID 16460752, PMID 24549054, PMID 7772607, PMID 14702039, PMID 17974005